AGORA 1.03 Streptococcus equi subsp. equi 4047: Glycerophospholipid metabolism
Organism: Streptococcus equi subsp. equi 4047
108 reactions and 11 genes.

reaction | equation | compartment | EC | gene rule | PMID
14-methyl-hexa-decanoyl-ACP[acyl-carrier-protein] transferase | 14-methyl-hexa-decanoyl-ACP + CoA <-> acyl carrier protein + fa12coa,Anteiso-C17:0 CoA Anteisoheptadecanoyl-CoA | cytosol | - | g.26915.CDS.512 | -
2-methylbutanoyl-CoA[acyl-carrier-protein] transferase | 2-methylbutanoyl-CoA(4-) + acyl carrier protein <-> 2-methylbutanoyl-ACP,2-methylbutyryl-ACP + CoA | cytosol | - | g.26915.CDS.512 | -
12-methyl-tetra-decanoyl-ACP[acyl-carrier-protein] transferase | 12-methyl-tetra-decanoyl-ACP + CoA <-> acyl carrier protein + fa4coa,Anteiso-C15:0 CoA Anteisopentadecanoyl-CoA | cytosol | - | g.26915.CDS.512 | -
2-methylpropionyl-CoA[acyl-carrier-protein] transferase | acyl carrier protein + isobutyryl-CoA(4-) <-> 2-methylpropionyl-ACP,isobutyryl-ACP + CoA | cytosol | - | g.26915.CDS.512 | -
14-methyl-pentadecanoyl-ACP[acyl-carrier-protein] transferase | 14-methyl-pentadecanoyl-ACP + CoA <-> acyl carrier protein + fa6coa,Iso-C16:0 CoA Isohexadecanoyl-CoA | cytosol | - | g.26915.CDS.512 | -
15-methyl-hexa-decanoyl-ACP[acyl-carrier-protein] transferase | 15-methyl-hexa-decanoyl-ACP + CoA <-> acyl carrier protein + fa11coa, Iso-C17:0 CoA Isoheptadecanoyl-CoA | cytosol | - | g.26915.CDS.512 | -
13-methyl-tetra-decanoyl-ACP[acyl-carrier-protein] transferase | 13-methyl-tetra-decanoyl-ACP + CoA <-> acyl carrier protein + fa3coa,Iso-C15:0 CoA Isopentadecanoyl-CoA | cytosol | - | g.26915.CDS.512 | -
12-methyl-tridecanoyl-ACP[acyl-carrier-protein] transferase | 12-methyl-tridecanoyl-ACP + CoA <-> acyl carrier protein + fa1coa,Iso-C14:0 CoA Isotetradecanoyl-CoA | cytosol | - | g.26915.CDS.512 | -
3-methylbutanoyl-CoA[acyl-carrier-protein] transferase | acyl carrier protein + Isovaleryl-CoA <-> 3-methylbutanoyl-ACP,isovaleryl-ACP + CoA | cytosol | - | g.26915.CDS.512 | -
hexadecanoyl-ACP[acyl-carrier-protein] transferase | CoA + Palmitoyl-ACP (n-C16:0ACP) <-> acyl carrier protein + Palmitoyl-CoA (n-C16:0CoA) | cytosol | - | g.26915.CDS.512 | -
stearyl-ACP[acyl-carrier-protein] transferase | CoA + Octadecanoyl-ACP (n-C18:0ACP) <-> acyl carrier protein + Stearoyl-CoA (n-C18:0CoA) | cytosol | - | g.26915.CDS.512 | -
tetradecanoyl-ACP[acyl-carrier-protein] transferase | CoA + Myristoyl-ACP (n-C14:0ACP) <-> acyl carrier protein + Tetradecanoyl-CoA (n-C14:0CoA) | cytosol | - | g.26915.CDS.512 | -
myristoyl-1-acylglycerol-3-phosphate O-acyltransferase | 1-tetradecanoyl-sn-glycerol 3-phosphate + Tetradecanoyl-CoA (n-C14:0CoA) -> CoA + 1,2-ditetradecanoyl-sn-glycerol 3-phosphate | cytosol | - | g.26915.CDS.457 | -
CDP-diacylglycerol synthetase (n-C14:0) | CTP + H+ + 1,2-ditetradecanoyl-sn-glycerol 3-phosphate -> CDP-1,2-ditetradecanoylglycerol + Diphosphate | cytosol | 2.7.7.41 | g.26915.CDS.2249 | -
Phosphatidylglycerol synthase (n-C14:0) | CDP-1,2-ditetradecanoylglycerol + Glycerol 3-phosphate -> CMP + H+ + Phosphatidylglycerophosphate (ditetradecanoyl, n-C14:0) | cytosol | - | g.26915.CDS.2099 | -
stearoyl-1-acylglycerol-3-phosphate O-acyltransferase | 1-octadecanoyl-sn-glycerol 3-phosphate + Stearoyl-CoA (n-C18:0CoA) -> CoA + 1,2-dioctadecanoyl-sn-glycerol 3-phosphate | cytosol | - | g.26915.CDS.457 | -
CDP-diacylglycerol synthetase (n-C18:0) | CTP + H+ + 1,2-dioctadecanoyl-sn-glycerol 3-phosphate -> CDP-1,2-dioctadecanoylglycerol + Diphosphate | cytosol | 2.7.7.41 | g.26915.CDS.2249 | -
Phosphatidylglycerol synthase (n-C18:0) | CDP-1,2-dioctadecanoylglycerol + Glycerol 3-phosphate -> CMP + H+ + Phosphatidylglycerophosphate (dioctadecanoyl, n-C18:0) | cytosol | 2.7.8.5 | g.26915.CDS.2099 | -
phosphatidylglycerol phosphate phosphatase (n-C18:0) | H2O + Phosphatidylglycerophosphate (dioctadecanoyl, n-C18:0) -> Phosphatidylglycerol (dioctadecanoyl, n-C18:0) + phosphate | cytosol | 3.1.3.27 | unknown gene | -
stearoyl-cardiolipin synthase | 2 Phosphatidylglycerol (dioctadecanoyl, n-C18:0) <-> cardiolipin (tetraoctadecanoyl, n-C18:0) + Glycerol | cytosol | - | g.26915.CDS.1968 | -
myristoyl-cardiolipin synthase | 2 Phosphatidylglycerol (ditetradecanoyl, n-C14:0) <-> cardiolipin (tetratetradecanoyl, n-C14:0) + Glycerol | cytosol | - | g.26915.CDS.1968 | -
palmitoyl-cardiolipin synthase | 2 Phosphatidylglycerol (dihexadecanoyl, n-C16:0) <-> cardiolipin (tetrahexadecanoyl, n-C16:0) + Glycerol | cytosol | - | g.26915.CDS.1968 | -
anteisopentadecanoyl-cardiolipin synthase | 2 Phosphatidylglycerol (12-methyl-tetradecanoyl, anteiso-C15) <-> cardiolipin (12-methyl-tetradecanoyl, anteiso-C15) + Glycerol | cytosol | - | g.26915.CDS.1968 | -
anteisoheptadecanoyl-cardiolipin synthase | 2 Phosphatidylglycerol (14-methyl-hexadecanoyl, anteiso-C17) <-> cardiolipin (14-methyl-hexadecanoyl, anteiso-C17) + Glycerol | cytosol | - | g.26915.CDS.1968 | -
isotetradecanoyl-cardiolipin synthase | 2 Phosphatidylglycerol (12-methyltridecanoyl, iso-C14) <-> cardiolipin (12-methyl-tridecanoyl, iso-C14) + Glycerol | cytosol | - | g.26915.CDS.1968 | -
isopentadecanoyl-cardiolipin synthase | 2 Phosphatidylglycerol (13-methyltetradecanoyl, iso-C15) <-> cardiolipin (13-methyl-tetradecanoyl, iso-C15) + Glycerol | cytosol | - | g.26915.CDS.1968 | -
isohexadecanoyl-cardiolipin synthase | 2 Phosphatidylglycerol (14-methylpentadecanoyl, iso-C16) <-> cardiolipin (14-methyl-pentadecanoyl, iso-C16) + Glycerol | cytosol | - | g.26915.CDS.1968 | -
isoheptadecanoyl-cardiolipin synthase | 2 Phosphatidylglycerol (15-methyl-hexadecanoyl, iso-C17) <-> cardiolipin (15-methyl-hexadecanoyl, iso-C17) + Glycerol | cytosol | - | g.26915.CDS.1968 | -
Glycerol dehydrogenase | Glycerol + NAD+ -> glycerone + H+ + NADH | cytosol | 1.1.1.6 | g.26915.CDS.2084 | -
Glycerol Kinase | ATP + Glycerol -> ADP + Glycerol 3-phosphate + H+ | cytosol | 2.7.1.30 | g.26915.CDS.1803 | -
glycerol-3-phosphate acyltransferase (C12:0) | Dodecanoyl-ACP (n-C12:0ACP) + Glycerol 3-phosphate -> 1-acyl-sn-glycerol 3-phosphate(2-) + acyl carrier protein | cytosol | 2.3.1.15 | (g.26915.CDS.1793) and (g.26915.CDS.293) | -
1-tetradecanoyl-sn-glycerol 3-phosphate O-acyltransferase (n-C12:0) | 1-acyl-sn-glycerol 3-phosphate(2-) + Dodecanoyl-ACP (n-C12:0ACP) -> acyl carrier protein + 1,2-didodecanoyl-sn-glycerol 3-phosphate | cytosol | 2.3.1.51 | g.26915.CDS.457 | -
CDP-diacylglycerol synthetase (n-C12:0) | CTP + H+ + 1,2-didodecanoyl-sn-glycerol 3-phosphate -> CDP-1,2-didodecanoylglycerol + Diphosphate | cytosol | 2.7.7.41 | g.26915.CDS.2249 | -
Phosphatidylglycerol synthase (n-C12:0) | CDP-1,2-didodecanoylglycerol + Glycerol 3-phosphate -> CMP + H+ + Phosphatidylglycerophosphate (didodecanoyl, n-C12:0) | cytosol | 2.7.8.5 | g.26915.CDS.2099 | -
glycerol-3-phosphate acyltransferase (C14:0) | Glycerol 3-phosphate + Myristoyl-ACP (n-C14:0ACP) -> 1-tetradecanoyl-sn-glycerol 3-phosphate + acyl carrier protein | cytosol | 2.3.1.15 | (g.26915.CDS.1793) and (g.26915.CDS.293) | -
1-tetradecanoyl-sn-glycerol 3-phosphate O-acyltransferase (n-C14:0) | 1-tetradecanoyl-sn-glycerol 3-phosphate + Myristoyl-ACP (n-C14:0ACP) -> acyl carrier protein + 1,2-ditetradecanoyl-sn-glycerol 3-phosphate | cytosol | 2.3.1.51 | g.26915.CDS.457 | -
glycerol-3-phosphate acyltransferase (C14:1) | Glycerol 3-phosphate + cis-tetradec-7-enoyl-[acyl-carrier protein] (n-C14:1) -> 1-tetradec-7-enoyl-sn-glycerol 3-phosphate + acyl carrier protein | cytosol | 2.3.1.15 | (g.26915.CDS.1793) and (g.26915.CDS.293) | -
1-tetradec-7-enoyl-sn-glycerol 3-phosphate O-acyltransferase (n-C14:1) | 1-tetradec-7-enoyl-sn-glycerol 3-phosphate + cis-tetradec-7-enoyl-[acyl-carrier protein] (n-C14:1) -> acyl carrier protein + 1,2-ditetradec-7-enoyl-sn-glycerol 3-phosphate | cytosol | 2.3.1.51 | g.26915.CDS.457 | -
CDP-diacylglycerol synthetase (n-C14:1) | CTP + H+ + 1,2-ditetradec-7-enoyl-sn-glycerol 3-phosphate -> CDP-1,2-ditetradec-7-enoylglycerol + Diphosphate | cytosol | 2.7.7.41 | g.26915.CDS.2249 | -
Phosphatidylglycerol synthase (n-C14:1) | CDP-1,2-ditetradec-7-enoylglycerol + Glycerol 3-phosphate -> CMP + H+ + Phosphatidylglycerophosphate (ditetradec-7-enoyl, n-C14:1) | cytosol | - | g.26915.CDS.2099 | -
glycerol-3-phosphate acyltransferase (C16:0) | Glycerol 3-phosphate + Palmitoyl-ACP (n-C16:0ACP) -> 1-hexadecanoyl-sn-glycerol 3-phosphate + acyl carrier protein | cytosol | 2.3.1.15 | (g.26915.CDS.1793) and (g.26915.CDS.293) | -
palmitoyl-1-acylglycerol-3-phosphate O-acyltransferase | 1-hexadecanoyl-sn-glycerol 3-phosphate + Palmitoyl-CoA (n-C16:0CoA) -> CoA + 1,2-dihexadecanoyl-sn-glycerol 3-phosphate | cytosol | - | g.26915.CDS.457 | -
CDP-diacylglycerol synthetase (n-C16:0) | CTP + H+ + 1,2-dihexadecanoyl-sn-glycerol 3-phosphate -> CDP-1,2-dihexadecanoylglycerol + Diphosphate | cytosol | 2.7.7.41 | g.26915.CDS.2249 | -
Phosphatidylglycerol synthase (n-C16:0) | CDP-1,2-dihexadecanoylglycerol + Glycerol 3-phosphate -> CMP + H+ + Phosphatidylglycerophosphate (dihexadecanoyl, n-C16:0) | cytosol | 2.7.8.5 | g.26915.CDS.2099 | -
1-hexadecanoyl-sn-glycerol 3-phosphate O-acyltransferase (n-C16:0) | 1-hexadecanoyl-sn-glycerol 3-phosphate + Palmitoyl-ACP (n-C16:0ACP) -> acyl carrier protein + 1,2-dihexadecanoyl-sn-glycerol 3-phosphate | cytosol | 2.3.1.51 | g.26915.CDS.457 | -
glycerol-3-phosphate acyltransferase (C16:1) | Glycerol 3-phosphate + cis-hexadec-9-enoyl-[acyl-carrier protein] (n-C16:1) -> 1-hexadec-9-enoyl-sn-glycerol 3-phosphate + acyl carrier protein | cytosol | 2.3.1.15 | (g.26915.CDS.1793) and (g.26915.CDS.293) | -
1-hexadec-7-enoyl-sn-glycerol 3-phosphate O-acyltransferase (n-C16:1) | 1-hexadec-9-enoyl-sn-glycerol 3-phosphate + cis-hexadec-9-enoyl-[acyl-carrier protein] (n-C16:1) -> acyl carrier protein + 1,2-dihexadec-9-enoyl-sn-glycerol 3-phosphate | cytosol | 2.3.1.51 | g.26915.CDS.457 | -
CDP-diacylglycerol synthetase (n-C16:1) | CTP + H+ + 1,2-dihexadec-9-enoyl-sn-glycerol 3-phosphate -> CDP-1,2-dihexadec-9-enoylglycerol + Diphosphate | cytosol | 2.7.7.41 | g.26915.CDS.2249 | -
Phosphatidylglycerol synthase (n-C16:1) | CDP-1,2-dihexadec-9-enoylglycerol + Glycerol 3-phosphate -> CMP + H+ + Phosphatidylglycerophosphate (dihexadec-9-enoyl, n-C16:1) | cytosol | 2.7.8.5 | g.26915.CDS.2099 | -
glycerol-3-phosphate acyltransferase (C18:0) | Glycerol 3-phosphate + Octadecanoyl-ACP (n-C18:0ACP) -> 1-octadecanoyl-sn-glycerol 3-phosphate + acyl carrier protein | cytosol | 2.3.1.15 | (g.26915.CDS.1793) and (g.26915.CDS.293) | -
1-octadecanoyl-sn-glycerol 3-phosphate O-acyltransferase (n-C18:0) | 1-octadecanoyl-sn-glycerol 3-phosphate + Octadecanoyl-ACP (n-C18:0ACP) -> acyl carrier protein + 1,2-dioctadecanoyl-sn-glycerol 3-phosphate | cytosol | 2.3.1.51 | g.26915.CDS.457 | -
Phosphatidate phosphatase (n-C18:0) | H2O + 1,2-dioctadecanoyl-sn-glycerol 3-phosphate -> 1,2-Diacyl-sn-glycerol (dioctadecanoyl, n-C18:0) + phosphate | cytosol | - | - | -
diacylglycerol kinase (n-C18:0) | 1,2-Diacyl-sn-glycerol (dioctadecanoyl, n-C18:0) + ATP -> ADP + H+ + 1,2-dioctadecanoyl-sn-glycerol 3-phosphate | cytosol | - | g.26915.CDS.1299 | -
glycerol-3-phosphate acyltransferase (C18:1) | Glycerol 3-phosphate + cis-octadec-11-enoyl-[acyl-carrier protein] (n-C18:1) -> 1-octadec-11-enoyl-sn-glycerol 3-phosphate + acyl carrier protein | cytosol | 2.3.1.15 | (g.26915.CDS.1793) and (g.26915.CDS.293) | -
1-octadec-7-enoyl-sn-glycerol 3-phosphate O-acyltransferase (n-C18:1) | 1-octadec-11-enoyl-sn-glycerol 3-phosphate + cis-octadec-11-enoyl-[acyl-carrier protein] (n-C18:1) -> acyl carrier protein + 1,2-dioctadec-11-enoyl-sn-glycerol 3-phosphate | cytosol | 2.3.1.51 | g.26915.CDS.457 | -
CDP-diacylglycerol synthetase (n-C18:1) | CTP + H+ + 1,2-dioctadec-11-enoyl-sn-glycerol 3-phosphate -> CDP-1,2-dioctadec-11-enoylglycerol + Diphosphate | cytosol | 2.7.7.41 | g.26915.CDS.2249 | -
Phosphatidylglycerol synthase (n-C18:1) | CDP-1,2-dioctadec-11-enoylglycerol + Glycerol 3-phosphate -> CMP + H+ + Phosphatidylglycerophosphate (dioctadec-11-enoyl, n-C18:1) | cytosol | 2.7.8.5 | g.26915.CDS.2099 | -
anteisopentadecanoyl-glycerol-3-phosphate O-acyltransferase | fa4coa,Anteiso-C15:0 CoA Anteisopentadecanoyl-CoA + Glycerol 3-phosphate + H+ -> 1-anteisopentadecanoyl-sn-glycerol 3-phosphate (12-methyl-tetradecanoyl, anteiso-C15) + CoA | cytosol | - | (g.26915.CDS.1793) and (g.26915.CDS.293) | -
anteisopentadecanoyl-1-acylglycerol-3-phosphate O-acyltransferase | 1-anteisopentadecanoyl-sn-glycerol 3-phosphate (12-methyl-tetradecanoyl, anteiso-C15) + fa4coa,Anteiso-C15:0 CoA Anteisopentadecanoyl-CoA -> CoA + H+ + 1,2-dianteisopentadecanoyl-sn-glycerol 3-phosphate (12-methyl-tetradecanoyl, anteiso-C15) | cytosol | - | g.26915.CDS.457 | -
anteisopentadecanoyl-phosphatidate cytidylyltransferase | CTP + H+ + 1,2-dianteisopentadecanoyl-sn-glycerol 3-phosphate (12-methyl-tetradecanoyl, anteiso-C15) -> CDP-1,2-dianteisopentadecanoylglycerol (12-methyl-tetradecanoyl, anteiso-C15) + Diphosphate | cytosol | - | g.26915.CDS.2249 | -
anteisopentadecanoyl-CDPdiacylglycerolsn-glycerol-3-phosphate 3-phosphatidyltransferase | CDP-1,2-dianteisopentadecanoylglycerol (12-methyl-tetradecanoyl, anteiso-C15) + Glycerol 3-phosphate -> CMP + H+ + Phosphatidylglycerophosphate (12-methyl-tetradecanoyl, anteiso-C15) | cytosol | - | g.26915.CDS.2099 | -
anteisoheptadecanoyl-glycerol-3-phosphate O-acyltransferase | fa12coa,Anteiso-C17:0 CoA Anteisoheptadecanoyl-CoA + Glycerol 3-phosphate -> 1-anteisoheptadecanoyl-sn-glycerol 3-phosphate (14-methyl-hexadecanoyl, anteiso-C17) + CoA | cytosol | - | (g.26915.CDS.1793) and (g.26915.CDS.293) | -
anteisoheptadecanoyl-1-acylglycerol-3-phosphate O-acyltransferase | 1-anteisoheptadecanoyl-sn-glycerol 3-phosphate (14-methyl-hexadecanoyl, anteiso-C17) + fa12coa,Anteiso-C17:0 CoA Anteisoheptadecanoyl-CoA -> CoA + 1,2-dianteisoheptadecanoyl-sn-glycerol 3-phosphate (14-methyl-hexadecanoyl, anteiso-C17) | cytosol | - | g.26915.CDS.457 | -
anteisoheptadecanoyl-phosphatidate cytidylyltransferase | CTP + H+ + 1,2-dianteisoheptadecanoyl-sn-glycerol 3-phosphate (14-methyl-hexadecanoyl, anteiso-C17) -> CDP-1,2-dianteisoheptadecanoylglycerol (14-methyl-hexadecanoyl, anteiso-C17) + Diphosphate | cytosol | - | g.26915.CDS.2249 | -
anteisoheptadecanoyl-CDPdiacylglycerolsn-glycerol-3-phosphate 3-phosphatidyltransferase | CDP-1,2-dianteisoheptadecanoylglycerol (14-methyl-hexadecanoyl, anteiso-C17) + Glycerol 3-phosphate -> CMP + H+ + Phosphatidylglycerophosphate (14-methyl-hexadecanoyl, anteiso-C17) | cytosol | - | g.26915.CDS.2099 | -
anteisoheptadecanoyl-Phosphatidylglycerophosphate phosphohydrolase | H2O + Phosphatidylglycerophosphate (14-methyl-hexadecanoyl, anteiso-C17) -> Phosphatidylglycerol (14-methyl-hexadecanoyl, anteiso-C17) + phosphate | cytosol | - | unknown gene | -
anteisoheptadecanoyl-CDPdiacylglycerol-serine O-phosphatidyltransferase | CDP-1,2-dianteisoheptadecanoylglycerol (14-methyl-hexadecanoyl, anteiso-C17) + L-serine -> CMP + H+ + Phosphatidylserine (14-methyl-hexadecanoyl, anteiso-C17) | cytosol | - | unknown gene | -
anteisoheptadecanoyl-phosphatidylserine decarboxylase | H+ + Phosphatidylserine (14-methyl-hexadecanoyl, anteiso-C17) -> CO2 + Phosphatidylethanolamine (14-methyl-hexadecanoyl, anteiso-C17) | cytosol | - | unknown gene | -
anteisoheptadecanoyl-phosphatidic acid phosphatase | H2O + 1,2-dianteisoheptadecanoyl-sn-glycerol 3-phosphate (14-methyl-hexadecanoyl, anteiso-C17) -> 1,2-Dianteisoheptadecanoyl-sn-glycerol + phosphate | cytosol | - | - | -
anteisoheptadecanoyl-UDP-glucosyltransferase (monoglucosyl) | 1,2-Dianteisoheptadecanoyl-sn-glycerol + UDPglucose <-> H+ + Monoglucosyl-1,2 dianteisoheptadecanoylglycerol + UDP | cytosol | - | unknown gene | -
anteisoheptadecanoyl-UDP-glucosyltransferase (diglucosyl) | Monoglucosyl-1,2 dianteisoheptadecanoylglycerol + UDPglucose <-> Diglucosyl-1,2 dianteisoheptadecanoylglycerol + H+ + UDP | cytosol | - | unknown gene | -
anteisoheptadecanoyl-Diacylglycerol kinase | 1,2-Dianteisoheptadecanoyl-sn-glycerol + ATP -> ADP + H+ + 1,2-dianteisoheptadecanoyl-sn-glycerol 3-phosphate (14-methyl-hexadecanoyl, anteiso-C17) | cytosol | - | g.26915.CDS.1299 | -
isotetradecanoyl-glycerol-3-phosphate O-acyltransferase | Glycerol 3-phosphate + H+ + fa1coa,Iso-C14:0 CoA Isotetradecanoyl-CoA -> 1-isotetradecanoyl-sn-glycerol 3-phosphate (12-methyl-tridecanoyl, iso-C14) + CoA | cytosol | - | (g.26915.CDS.1793) and (g.26915.CDS.293) | -
isotetradecanoyl-1-acylglycerol-3-phosphate O-acyltransferase | 1-isotetradecanoyl-sn-glycerol 3-phosphate (12-methyl-tridecanoyl, iso-C14) + fa1coa,Iso-C14:0 CoA Isotetradecanoyl-CoA -> CoA + H+ + 1,2-diisotetradecanoyl-sn-glycerol 3-phosphate (12-methyl-tridecanoyl, iso-C14) | cytosol | - | g.26915.CDS.457 | -
isotetradecanoyl-phosphatidate cytidylyltransferase | CTP + H+ + 1,2-diisotetradecanoyl-sn-glycerol 3-phosphate (12-methyl-tridecanoyl, iso-C14) -> CDP-1,2-diisotetradecanoylglycerol (12-methyl-tridecanoyl, iso-C14) + Diphosphate | cytosol | - | g.26915.CDS.2249 | -
isotetradecanoyl-CDPdiacylglycerolsn-glycerol-3-phosphate 3-phosphatidyltransferase | CDP-1,2-diisotetradecanoylglycerol (12-methyl-tridecanoyl, iso-C14) + Glycerol 3-phosphate -> CMP + H+ + Phosphatidylglycerophosphate (12-methyltridecanoyl, iso-C14) | cytosol | - | g.26915.CDS.2099 | -
isopentadecanoyl-glycerol-3-phosphate O-acyltransferase | Glycerol 3-phosphate + H+ + fa3coa,Iso-C15:0 CoA Isopentadecanoyl-CoA -> 1-isopentadecanoyl-sn-glycerol 3-phosphate (13-methyl-tetradecanoyl, iso-C15) + CoA | cytosol | - | (g.26915.CDS.1793) and (g.26915.CDS.293) | -
isopentadecanoyl-1-acylglycerol-3-phosphate O-acyltransferase | 1-isopentadecanoyl-sn-glycerol 3-phosphate (13-methyl-tetradecanoyl, iso-C15) + fa3coa,Iso-C15:0 CoA Isopentadecanoyl-CoA -> CoA + H+ + 1,2-diisopentadecanoyl-sn-glycerol 3-phosphate (13-methyl-tetradecanoyl, iso-C15) | cytosol | - | g.26915.CDS.457 | -
isopentadecanoyl-phosphatidate cytidylyltransferase | CTP + H+ + 1,2-diisopentadecanoyl-sn-glycerol 3-phosphate (13-methyl-tetradecanoyl, iso-C15) -> CDP-1,2-diisopentadecanoylglycerol (13-methyl-tetradecanoyl, iso-C15) + Diphosphate | cytosol | - | g.26915.CDS.2249 | -
isopentadecanoyl-CDPdiacylglycerolsn-glycerol-3-phosphate 3-phosphatidyltransferase | CDP-1,2-diisopentadecanoylglycerol (13-methyl-tetradecanoyl, iso-C15) + Glycerol 3-phosphate -> CMP + H+ + Phosphatidylglycerophosphate (13-methyltetradecanoyl, iso-C15) | cytosol | - | g.26915.CDS.2099 | -
isohexadecanoyl-glycerol-3-phosphate O-acyltransferase | Glycerol 3-phosphate + H+ + fa6coa,Iso-C16:0 CoA Isohexadecanoyl-CoA -> 1-isohexadecanoyl-sn-glycerol 3-phosphate (14-methyl-pentadecanoyl, iso-C16) + CoA | cytosol | - | (g.26915.CDS.1793) and (g.26915.CDS.293) | -
isohexadecanoyl-1-acylglycerol-3-phosphate O-acyltransferase | 1-isohexadecanoyl-sn-glycerol 3-phosphate (14-methyl-pentadecanoyl, iso-C16) + fa6coa,Iso-C16:0 CoA Isohexadecanoyl-CoA -> CoA + H+ + 1,2-diisohexadecanoyl-sn-glycerol 3-phosphate (14-methyl-pentadecanoyl, iso-C16) | cytosol | - | g.26915.CDS.457 | -
isohexadecanoyl-phosphatidate cytidylyltransferase | CTP + H+ + 1,2-diisohexadecanoyl-sn-glycerol 3-phosphate (14-methyl-pentadecanoyl, iso-C16) -> CDP-1,2-diisohexadecanoylglycerol (14-methyl-pentadecanoyl, iso-C16) + Diphosphate | cytosol | - | g.26915.CDS.2249 | -
isohexadecanoyl-CDPdiacylglycerolsn-glycerol-3-phosphate 3-phosphatidyltransferase | CDP-1,2-diisohexadecanoylglycerol (14-methyl-pentadecanoyl, iso-C16) + Glycerol 3-phosphate -> CMP + H+ + Phosphatidylglycerophosphate (14-methylpentadecanoyl, iso-C16) | cytosol | - | g.26915.CDS.2099 | -
isoheptadecanoyl-glycerol-3-phosphate O-acyltransferase | Glycerol 3-phosphate + fa11coa, Iso-C17:0 CoA Isoheptadecanoyl-CoA -> 1-isoheptadecanoyl-sn-glycerol 3-phosphate (15-methyl-hexadecanoyl, iso-C17) + CoA | cytosol | - | (g.26915.CDS.1793) and (g.26915.CDS.293) | -
isoheptadecanoyl-1-acylglycerol-3-phosphate O-acyltransferase | 1-isoheptadecanoyl-sn-glycerol 3-phosphate (15-methyl-hexadecanoyl, iso-C17) + fa11coa, Iso-C17:0 CoA Isoheptadecanoyl-CoA -> CoA + 1,2-diisoheptadecanoyl-sn-glycerol 3-phosphate (15-methyl-hexadecanoyl, iso-C17) | cytosol | - | g.26915.CDS.457 | -
isoheptadecanoyl-phosphatidate cytidylyltransferase | CTP + H+ + 1,2-diisoheptadecanoyl-sn-glycerol 3-phosphate (15-methyl-hexadecanoyl, iso-C17) -> CDP-1,2-diisoheptadecanoylglycerol (15-methyl-hexadecanoyl, iso-C17) + Diphosphate | cytosol | - | g.26915.CDS.2249 | -
isoheptadecanoyl-CDPdiacylglycerolsn-glycerol-3-phosphate 3-phosphatidyltransferase | CDP-1,2-diisoheptadecanoylglycerol (15-methyl-hexadecanoyl, iso-C17) + Glycerol 3-phosphate -> CMP + H+ + Phosphatidylglycerophosphate (15-methyl-hexadecanoyl, iso-C17) | cytosol | - | g.26915.CDS.2099 | -
isoheptadecanoyl-Phosphatidylglycerophosphate phosphohydrolase | H2O + Phosphatidylglycerophosphate (15-methyl-hexadecanoyl, iso-C17) -> Phosphatidylglycerol (15-methyl-hexadecanoyl, iso-C17) + phosphate | cytosol | - | unknown gene | -
isoheptadecanoyl-CDPdiacylglycerol-serine O-phosphatidyltransferase | CDP-1,2-diisoheptadecanoylglycerol (15-methyl-hexadecanoyl, iso-C17) + L-serine -> CMP + H+ + Phosphatidylserine (15-methyl-hexadecanoyl, iso-C17) | cytosol | - | unknown gene | -
isoheptadecanoyl-phosphatidylserine decarboxylase | H+ + Phosphatidylserine (15-methyl-hexadecanoyl, iso-C17) -> CO2 + Phosphatidylethanolamine (15-methyl-hexadecanoyl, iso-C17) | cytosol | - | unknown gene | -
isoheptadecanoyl-phosphatidic acid phosphatase | H2O + 1,2-diisoheptadecanoyl-sn-glycerol 3-phosphate (15-methyl-hexadecanoyl, iso-C17) -> 1,2-Diisoheptadecanoyl-sn-glycerol + phosphate | cytosol | - | - | -
isoheptadecanoyl-Diacylglycerol kinase | 1,2-Diisoheptadecanoyl-sn-glycerol + ATP -> ADP + H+ + 1,2-diisoheptadecanoyl-sn-glycerol 3-phosphate (15-methyl-hexadecanoyl, iso-C17) | cytosol | - | g.26915.CDS.1299 | -
glycerol-3-phosphate cytidylyltransferase | CTP + Glycerol 3-phosphate + H+ -> CDPglycerol + Diphosphate | cytosol | 2.7.7.39 | unknown gene | -
Glycerol-3-Phosphate Dehydrogenase (NAD) | Glycerol 3-phosphate + NAD+ <-> Dihydroxyacetone phosphate + H+ + NADH | cytosol | 1.1.1.8, 1.1.1.94 | g.26915.CDS.613 | -
glycerol-3-phosphate dehydrogenase (NADP) | Glycerol 3-phosphate + NADP+ <-> Dihydroxyacetone phosphate + H+ + NADPH | cytosol | 1.1.1.94 | g.26915.CDS.613 | -
Phosphatidylserine syntase (n-C18:0) | CDP-1,2-dioctadecanoylglycerol + L-serine -> CMP + H+ + phosphatidylserine (dioctadecanoyl, n-C18:0) | cytosol | 2.7.8.8 | unknown gene | -
Phosphatidylserine decarboxylase (n-C18:0) | H+ + phosphatidylserine (dioctadecanoyl, n-C18:0) -> CO2 + phosphatidylethanolamine (dioctadecanoyl, n-C18:0) | cytosol | 4.1.1.65 | unknown gene | -
diacylglycerol kinase (n-C12:0) | 1,2-Diacyl-sn-glycerol (didodecanoyl, n-C12:0) + ATP -> ADP + H+ + 1,2-didodecanoyl-sn-glycerol 3-phosphate | cytosol | - | g.26915.CDS.1299 | -
diacylglycerol kinase (n-C14:0) | 1,2-Diacyl-sn-glycerol (ditetradecanoyl, n-C14:0) + ATP -> ADP + H+ + 1,2-ditetradecanoyl-sn-glycerol 3-phosphate | cytosol | - | g.26915.CDS.1299 | -
diacylglycerol kinase (n-C14:1) | 1,2-Diacyl-sn-glycerol (ditetradec-7-enoyl, n-C14:1) + ATP -> ADP + H+ + 1,2-ditetradec-7-enoyl-sn-glycerol 3-phosphate | cytosol | - | g.26915.CDS.1299 | -
diacylglycerol kinase (n-C16:0) | 1,2-Diacyl-sn-glycerol (dihexadecanoyl, n-C16:0) + ATP -> ADP + H+ + 1,2-dihexadecanoyl-sn-glycerol 3-phosphate | cytosol | 2.7.1.107 | g.26915.CDS.1299 | -
diacylglycerol kinase (n-C16:1) | 1,2-Diacyl-sn-glycerol (dihexadec-9-enoyl, n-C16:1) + ATP -> ADP + H+ + 1,2-dihexadec-9-enoyl-sn-glycerol 3-phosphate | cytosol | - | g.26915.CDS.1299 | -
diacylglycerol kinase (n-C18:1) | 1,2-Diacyl-sn-glycerol (dioctadec-11-enoyl, n-C18:1) + ATP -> ADP + H+ + 1,2-dioctadec-11-enoyl-sn-glycerol 3-phosphate | cytosol | - | g.26915.CDS.1299 | -
anteisopentadecanoyl-Diacylglycerol kinase | 1,2-Dianteisopentadecanoyl-sn-glycerol + ATP -> ADP + H+ + 1,2-dianteisopentadecanoyl-sn-glycerol 3-phosphate (12-methyl-tetradecanoyl, anteiso-C15) | cytosol | - | g.26915.CDS.1299 | -
isohexadecanoyl-Diacylglycerol kinase | 1,2-Diisohexadecanoyl-sn-glycerol + ATP -> ADP + H+ + 1,2-diisohexadecanoyl-sn-glycerol 3-phosphate (14-methyl-pentadecanoyl, iso-C16) | cytosol | - | g.26915.CDS.1299 | -
isopentadecanoyl-Diacylglycerol kinase | 1,2-Diisopentadecanoyl-sn-glycerol + ATP -> ADP + H+ + 1,2-diisopentadecanoyl-sn-glycerol 3-phosphate (13-methyl-tetradecanoyl, iso-C15) | cytosol | - | g.26915.CDS.1299 | -
isotetradecanoyl-Diacylglycerol kinase | 1,2-Diisotetradecanoyl-sn-glycerol + ATP -> ADP + H+ + 1,2-diisotetradecanoyl-sn-glycerol 3-phosphate (12-methyl-tridecanoyl, iso-C14) | cytosol | - | g.26915.CDS.1299 | -